dermatan sulfate biosynthesis in an organism or community that the file does not name
Subsystem of Mergem of draft translated to metanetx (mergem v1.1.0) (natJimenez/eukaryo_methods), a genome-scale metabolic model of an organism or community that the file does not name. It holds 3 reactions and 5 genes.
The model file names no subsystems; reactions are grouped by the subsystem or pathway that their identifiers have in BiGG, VMH, KEGG or MetaCyc, so a group may be only a fragment of its pathway.

- a [chondroitin] containing β-D-glucuronate -> a [dermatan] containing α-L-iduronate in the cytosol. chondroitin-glucuronate 5-epimerase, encoded by gp_EGV__NINE____THREE____EIGHT____FOUR____NINE______FOUR____SIX______ONE__ or gp_EGV__NINE____NINE____SEVEN____EIGHT____THREE______FOUR____SIX______ONE__.
- [dermatan] containing N-acetyl-D-galactosamine + 3'-phosphoadenylyl-sulfate -> adenosine 3',5'-bisphosphate + [dermatan sulfate] containing 4-O-sulfo-N-acetyl-D-galactosamine + H+ in the cytosol. dermatan 4-sulfotransferase, encoded by gp_EGW__ZERO____NINE____THREE____ONE____NINE______FOUR____SIX______ONE__.
- [dermatan sulfate] containing 4-O-sulfo-N-acetyl-D-galactosamine + 3'-phosphoadenylyl-sulfate -> [dermatan sulfate] containing 4,6-di-O-sulfo-N-acetyl-D-galactosamine + adenosine 3',5'-bisphosphate + H+ in the cytosol. [dermatan]-N-acetylgalactosamine 4-sulfate 6-O-sulfotransferase, encoded by gp_EGW__ONE____ONE____FOUR____THREE____TWO______FOUR____SIX______ONE__ or gp_EGW__ZERO____NINE____SIX____EIGHT____NINE______FOUR____SIX______ONE__.